AGORA2 Streptococcus pneumoniae MNZ11b: Pyrimidine synthesis
Organism: Streptococcus pneumoniae MNZ11b
22 reactions and 15 genes.

- 2 ATP + L-glutamine + H2O + Bicarbonate => 2 ADP + Carbamoyl phosphate + L-glutamate + 2 H+ + phosphate in the cytosol. Carbamoyl-Phosphate Synthase (Glutamine-Hydrolysing) (EC 6.3.5.5), encoded by 1315307.3.1305_4.peg or 1315307.3.1306_1.peg.
- L-aspartate + Carbamoyl phosphate => N-Carbamoyl-L-aspartate + H+ + phosphate in the cytosol. aspartate carbamoyltransferase (EC 2.1.3.2), encoded by 1315307.3.1304_5.peg.
- (S)-dihydroorotate + H2O <=> N-Carbamoyl-L-aspartate + H+ in the cytosol. Dihydroorotase (EC 3.5.2.3), encoded by 1315307.3.2005_6.peg.
- ATP + L-glutamine + H2O + UTP => ADP + CTP + L-glutamate + 2 H+ + phosphate in the cytosol. CTP Synthase (Glutamine) (EC 6.3.4.2), encoded by 1315307.3.1271_19.peg.
- (S)-dihydroorotate + Fumarate => Orotate + Succinate in the cytosol. Fumarate dependent DHORD (EC 1.3.98.1), encoded by 1315307.3.1778_9.peg.
- Orotate + 5-Phospho-alpha-D-ribose 1-diphosphate => Orotidine 5-phosphate + Diphosphate in the cytosol. Orotidine-5-phosphate pyrophosphate phosphoribosyltransferase (EC 2.4.2.10), encoded by 1315307.3.1241_13.peg.
- H+ + Orotidine 5-phosphate => CO2 + UMP in the cytosol. Orotidine-5-Phosphate Decarboxylase (EC 4.1.1.23), encoded by 1315307.3.1242_14.peg.
- ATP + Uridine => ADP + H+ + UMP in the cytosol. Uridine Kinase (ATP:Uridine) (EC 2.7.1.213, 2.7.1.48), encoded by SP3UMMC_RS0103600.
- Cytidine + dCTP => CMP + dCDP + H+ in the cytosol. cytidine kinase (dCTP:Cytidine) (EC 2.7.1.48), encoded by SP3UMMC_RS0103600.
- Cytidine + dUTP => CMP + dUDP + H+ in the cytosol. cytidine kinase (dUTP:Cytidine) (EC 2.7.1.48), encoded by SP3UMMC_RS0103600.
- Cytidine + dATP => CMP + dADP + H+ in the cytosol. cytidine kinase (dATP:Cytidine) (EC 2.7.1.48), encoded by SP3UMMC_RS0103600.
- Cytidine + dGTP => CMP + dGDP + H+ in the cytosol. cytidine kinase (dGTP:Cytidine) (EC 2.7.1.48), encoded by SP3UMMC_RS0103600.
- Cytidine + dTTP => CMP + dTDP + H+ in the cytosol. cytidine kinase (dTTP:Cytidine) (EC 2.7.1.48), encoded by SP3UMMC_RS0103600.
- GTP + Uridine => GDP + H+ + UMP in the cytosol. uridine kinase (GTP:Uridine) (EC 2.7.1.48), encoded by SP3UMMC_RS0103600.
- ITP(3-) + Uridine => H+ + IDP(3-) + UMP in the cytosol. uridine kinase (ITP:Uridine) (EC 2.7.1.48), encoded by SP3UMMC_RS0103600.
- Uridine + UTP => H+ + UDP + UMP in the cytosol. uridine kinase (UTP:Uridine) (EC 2.7.1.48), encoded by SP3UMMC_RS0103600.
- dCTP + Uridine => dCDP + H+ + UMP in the cytosol. uridine kinase (dCTP:Uridine) (EC 2.7.1.48), encoded by SP3UMMC_RS0103600.
- dUTP + Uridine => dUDP + H+ + UMP in the cytosol. uridine kinase (dUTP:Uridine) (EC 2.7.1.48), encoded by SP3UMMC_RS0103600.
- dATP + Uridine => dADP + H+ + UMP in the cytosol. uridine kinase (dATP:Uridine) (EC 2.7.1.48), encoded by SP3UMMC_RS0103600.
- dGTP + Uridine => dGDP + H+ + UMP in the cytosol. uridine kinase (dGTP:Uridine) (EC 2.7.1.48), encoded by SP3UMMC_RS0103600.
- dTTP + Uridine => dTDP + H+ + UMP in the cytosol. uridine kinase (dTTP:Uridine) (EC 2.7.1.48), encoded by SP3UMMC_RS0103600.
- alpha-D-Ribose 5-phosphate + uracil <=> H2O + Pseudouridine 5-phosphate in the cytosol. yUMP synthetase (EC 4.2.1.70), encoded by (SP3UMMC_RS0105160 and SP3UMMC_RS0103585) or (SP3UMMC_RS0107450 and unknown genes and SP3UMMC_RS0104690 and unknown gene and (SP3UMMC_RS0104390 or SP3UMMC_RS0108015)).

Genes: 1315307.3.1304_5.peg, 1315307.3.1305_4.peg, 1315307.3.1306_1.peg, 1315307.3.1271_19.peg, 1315307.3.1778_9.peg, 1315307.3.2005_6.peg, 1315307.3.1242_14.peg, 1315307.3.1241_13.peg, SP3UMMC_RS0103600, SP3UMMC_RS0105160, SP3UMMC_RS0103585, SP3UMMC_RS0107450, SP3UMMC_RS0104690, SP3UMMC_RS0104390, SP3UMMC_RS0108015